One subsystem of Path2Models BMID000000142054, a genome-scale metabolic model of Lactobacillus casei (strain LC2W): 3 reactions and 3 genes.
The model assigns no subsystems; reactions are grouped by the KEGG pathway of their KEGG reaction, so a group may be only a fragment of its pathway. Arrows are two-way because the pipeline did not curate directions.

reaction | equation | compartment | EC | gene rule | PMID
acetyl-CoA:acetoacetyl-CoA C-acetyltransferase (thioester-hydrolysing, carboxymethyl-forming) | H(+) + CoA + (3S)-3-hydroxy-3-methylglutaryl-CoA(5-) <=> acetoacetyl-CoA(4-) + H2O + acetyl-CoA(4-) | intracellular | 2.3.3.10, 4.1.3.5 | LC2W_1960 | -
Acetyl-CoA:acetyl-CoA C-acetyltransferase | CoA + acetoacetyl-CoA(4-) <=> 2 acetyl-CoA(4-) | intracellular | 2.3.1.16, 2.3.1.9 | LC2W_1962 | -
Acetoacetate carboxy-lyase (acetone-forming) | H(+) + acetoacetate <=> CO(2) + acetone | intracellular | 4.1.1.4 | LC2W_0790 | -

Subsystem: Synthesis and degradation of ketone bodies